One subsystem of ECOR31_model (tsuruubi/ECORMA), a genome-scale metabolic model of an organism or community that the file does not name: 44 reactions and 42 genes.
The model file names no subsystems; reactions are grouped by the subsystem or pathway that their identifiers have in BiGG, VMH, KEGG or MetaCyc, so a group may be only a fragment of its pathway.

1. Acetylornithine deacetylase, EC 3.5.1.14, 3.5.1.16
   N2-Acetyl-L-ornithine + H2O → Acetate + Ornithine  (cytosol)
   Genes: ECOR31_cds_2535 or ECOR31_cds_2541

2. Ornithine carbamoyltransferase, EC 2.1.3.3
   Carbamoyl phosphate + Ornithine ⇌ L-Citrulline + H+ + Phosphate  (cytosol)
   Genes: ECOR31_cds_3409 or ECOR31_cds_4391

3. Argininosuccinate synthase, EC 6.3.4.5
   L-Aspartate + ATP + L-Citrulline → AMP + N(omega)-(L-Arginino)succinate + H+ + Diphosphate  (cytosol)
   Genes: ECOR31_cds_1320 or ECOR31_cds_2538

4. Argininosuccinate lyase, EC 4.3.2.1
   N(omega)-(L-Arginino)succinate ⇌ L-Arginine + Fumarate  (cytosol)
   Genes: ECOR31_cds_1320 or ECOR31_cds_2538

5. Arginine decarboxylase, EC 4.1.1.19
   L-Arginine + H+ → Agmatine + CO2  (cytosol)
   Genes: ECOR31_cds_2266 or ECOR31_cds_4664

6. Agmatinase, EC 3.5.3.11
   Agmatine + H2O → Putrescine + Urea  (cytosol)
   Genes: ECOR31_cds_2268

7. Putrescine Transaminase, EC 2.6.1.29, 2.6.1.82
   2-Oxoglutarate + Putrescine → 4-Aminobutanal + L-Glutamate  (cytosol)
   Genes: ECOR31_cds_2106

8. Aminobutyraldehyde dehydrogenase, EC 1.2.1.-, 1.2.1.19, 1.2.1.3
   4-Aminobutanal + H2O + NAD+ → 4-Aminobutanoate + 2 H+ + NADH  (cytosol)
   Genes: ECOR31_cds_3712

9. 4-aminobutyrate transaminase, EC 2.6.1.19
   4-Aminobutanoate + 2-Oxoglutarate → L-Glutamate + Succinic semialdehyde  (cytosol)
   Genes: ECOR31_cds_1042 or ECOR31_cds_1664

10. N-acetylglutamate synthase, EC 2.3.1.1
   Acetyl-CoA + L-Glutamate → N-Acetyl-L-glutamate + CoA + H+  (cytosol)
   Genes: ECOR31_cds_1192

11. Acetylglutamate kinase, EC 2.7.2.8
   N-Acetyl-L-glutamate + ATP → N-Acetyl-L-glutamyl 5-phosphate + ADP  (cytosol)
   Genes: ECOR31_cds_2537

12. N-acetyl-g-glutamyl-phosphate reductase, EC 1.2.1.38
   N-Acetyl-L-glutamate 5-semialdehyde + NADP+ + Phosphate ⇌ N-Acetyl-L-glutamyl 5-phosphate + H+ + NADPH  (cytosol)
   Genes: ECOR31_cds_2536

13. Acetylornithine transaminase, EC 2.6.1.11
   N2-Acetyl-L-ornithine + 2-Oxoglutarate ⇌ N-Acetyl-L-glutamate 5-semialdehyde + L-Glutamate  (cytosol)
   Genes: ECOR31_cds_0555 or ECOR31_cds_1042 or ECOR31_cds_1664 or ECOR31_cds_3672

14. N-acetylornithine deacetylase
   N-Acetyl-L-glutamate 5-semialdehyde + H2O → Acetate + L-Glutamate 5-semialdehyde  (cytosol)
   Genes: ECOR31_cds_2535

15. L-glutamate 5-semialdehyde dehydratase (spontaneous)
   L-Glutamate 5-semialdehyde → 1-Pyrroline-5-carboxylate + H2O + H+  (cytosol)
   Genes: none (spontaneous)

16. 1-pyrroline-5-carboxylate dehydrogenase, EC 1.2.1.88, 1.5.1.12
   1-Pyrroline-5-carboxylate + 2 H2O + NAD+ → L-Glutamate + H+ + NADH  (cytosol)
   Genes: ECOR31_cds_0160

17. Glutamate 5-kinase, EC 2.7.2.11
   ATP + L-Glutamate → ADP + L-Glutamate 5-phosphate  (cytosol)
   Genes: ECOR31_cds_0768

18. Glutamate-5-semialdehyde dehydrogenase, EC 1.2.1.41
   L-Glutamate 5-phosphate + H+ + NADPH → L-Glutamate 5-semialdehyde + NADP+ + Phosphate  (cytosol)
   Genes: ECOR31_cds_0769

19. Ornithine transaminase, EC 2.6.1.13
   2-Oxoglutarate + Ornithine ⇌ L-Glutamate 5-semialdehyde + L-Glutamate  (cytosol)

20. 2-keto-4-methylthiobutyrate transamination, EC 2.6.1.5, 2.6.1.57
   2-keto-4-methylthiobutyrate + L-Glutamate → 2-Oxoglutarate + L-Methionine  (cytosol)
   Genes: ECOR31_cds_3473

21. Succinylornithine transaminase, EC 2.6.1.81
   2-Oxoglutarate + N2-Succinyl-L-ornithine → L-Glutamate + N2-Succinyl-L-glutamate 5-semialdehyde  (cytosol)
   Genes: ECOR31_cds_0555

22. Succinylglutamic semialdehyde dehydrogenase, EC 1.2.1.71
   H2O + NAD+ + N2-Succinyl-L-glutamate 5-semialdehyde → 2 H+ + NADH + N2-Succinyl-L-glutamate  (cytosol)
   Genes: ECOR31_cds_0553

23. Succinylglutamate desuccinylase, EC 3.5.1.96
   H2O + N2-Succinyl-L-glutamate → L-Glutamate + Succinate  (cytosol)
   Genes: ECOR31_cds_0551

24. Pyrroline-5-carboxylate reductase, EC 1.5.1.2
   1-Pyrroline-5-carboxylate + 2 H+ + NADPH → NADP+ + L-Proline  (cytosol)
   Genes: ECOR31_cds_0901

25. Proline dehydrogenase, EC 1.5.-.-, 1.5.99.8
   FAD + L-Proline → 1-Pyrroline-5-carboxylate + FADH2 + H+  (cytosol)
   Genes: ECOR31_cds_0160

26. Proline dehydrogenase (q8)
   L-Proline + Ubiquinone-8 → 1-Pyrroline-5-carboxylate + H+ + Ubiquinol-8  (cytosol)
   Genes: ECOR31_cds_0160

27. PROR
   L-Proline ⇌ D-Proline + H+  (cytosol)

28. Succinate-semialdehyde dehydrogenase (NAD), EC 1.2.1.16, 1.2.1.24
   H2O + NAD+ + Succinic semialdehyde → 2 H+ + NADH + Succinate  (cytosol)
   Genes: ECOR31_cds_1041 or ECOR31_cds_4604

29. Succinate-semialdehyde dehydrogenase (NADP), EC 1.2.1.16, 1.2.1.79
   H2O + NADP+ + Succinic semialdehyde → 2 H+ + NADPH + Succinate  (cytosol)
   Genes: ECOR31_cds_1041 or ECOR31_cds_4604

30. Spermidine synthase, EC 2.5.1.16
   S-Adenosylmethioninamine + Putrescine → 5-Methylthioadenosine + H+ + Spermidine  (cytosol)
   Genes: ECOR31_cds_4512

31. Methylthioadenosine nucleosidase, EC 3.2.2.16, 3.2.2.9
   5-Methylthioadenosine + H2O → 5-Methylthio-D-ribose + Adenine  (cytosol)
   Genes: ECOR31_cds_4061

32. 5-methylthioribose kinase, EC 2.7.1.100
   5-Methylthio-D-ribose + ATP → 5-Methylthio-5-deoxy-D-ribose 1-phosphate + ADP + H+  (cytosol)

33. 5-methylthioribose-1-phosphate isomerase, EC 5.3.1.23
   5-Methylthio-5-deoxy-D-ribose 1-phosphate ⇌ 5-Methylthio-5-deoxy-D-ribulose 1-phosphate  (cytosol)

34. Glutathionylspermidine synthetase, EC 6.3.1.8, 6.3.1.9
   ATP + Reduced glutathione + Spermidine → ADP + Glutathionylspermidine + H+ + Phosphate  (cytosol)
   Genes: ECOR31_cds_2188 or ECOR31_cds_4102

35. Glutathionylspermidine amidase, EC 3.5.1.-, 3.5.1.78
   Glutathionylspermidine + H2O → Reduced glutathione + Spermidine  (cytosol)
   Genes: ECOR31_cds_2188 or ECOR31_cds_4102

36. Arginine racemase
   L-Arginine ⇌ D-Arginine  (cytosol)

37. L Arginine pyruvate transaminase, EC 2.6.1.84
   L-Arginine + Pyruvate ⇌ 2-Oxoarginine + L-Alanine  (cytosol)

38. Arginine succinyltransferase, EC 2.3.1.109
   L-Arginine + Succinyl-CoA → CoA + H+ + N2-Succinyl-L-arginine  (cytosol)
   Genes: ECOR31_cds_0554

39. Succinylarginine dihydrolase, EC 3.5.3.23
   2 H2O + 2 H+ + N2-Succinyl-L-arginine → CO2 + 2 Ammonium + N2-Succinyl-L-ornithine  (cytosol)
   Genes: ECOR31_cds_0552

40. Ornithine Decarboxylase, EC 4.1.1.17
   H+ + Ornithine → CO2 + Putrescine  (cytosol)
   Genes: ECOR31_cds_1823 or ECOR31_cds_2238

41. Adenosylmethionine decarboxylase, EC 4.1.1.50
   S-Adenosyl-L-methionine + H+ → S-Adenosylmethioninamine + CO2  (cytosol)
   Genes: ECOR31_cds_4513

42. Aminopeptidase (pro-gly)
   H2O + L-Prolinylglycine → Glycine + L-Proline  (cytosol)
   Genes: ECOR31_cds_0243 or ECOR31_cds_0763 or ECOR31_cds_2928 or ECOR31_cds_3415

43. Arginine decarboxylase, EC 4.1.1.19
   L-Arginine + H+ → Agmatine + CO2  (periplasm)
   Genes: ECOR31_cds_2266

44. Carbamoyl-phosphate synthase (glutamine-hydrolysing), EC 6.3.5.5
   2 ATP + L-Glutamine + H2O + Bicarbonate → 2 ADP + Carbamoyl phosphate + L-Glutamate + 2 H+ + Phosphate  (cytosol)
   Genes: ECOR31_cds_2718 or ECOR31_cds_2719 or (ECOR31_cds_2718 and ECOR31_cds_2719)

Subsystem: Arginine and proline metabolism